One subsystem of filtered-Reactions.tbl (DriesClose/Validation-PaRMMoSaHN), a genome-scale metabolic model of an organism or community that the file does not name: 39 reactions and 5 genes.

- ATP + H2CO3 + Propionyl-CoA -> H+ + ADP + Phosphate + D-methylmalonyl-CoA in the cytosol. Propanoyl-CoA:carbon-dioxide ligase (ADP-forming) (EC 6.4.1.3), encoded by OCPOBL_06145. KEGG R01859; MetaNetX MNXR103100.
- H+ + NADH + But-2-enoyl-[acyl-carrier protein] -> NAD + Butyryl-ACP in the cytosol. Butyryl-[acyl-carrier protein]:malonyl-CoA C-acyltransferase(decarboxylating, oxoacyl- and enoyl-reducing) (EC 1.3.1.9), encoded by OCPOBL_12825. KEGG R04429; MetaNetX MNXR108883.
- H+ + Butyryl-ACP + Malonyl-acyl-carrierprotein- -> CO2 + ACP + 3-Oxohexanoyl-[acp] in the cytosol. butyryl-[acyl-carrier protein]:malonyl-[acyl-carrier-protein] C-acyltransferase (decarboxylating) (EC 2.3.1.179, 2.3.1.41), encoded by OCPOBL_03330 or OCPOBL_12785. KEGG R04952; MetaNetX MNXR109245.
- H+ + NADH + (2E)-Tetradecenoyl-[acp] -> NAD + Myristoyl-ACP in the cytosol. Tetradecanoyl-[acyl-carrier protein]:malonyl-CoA C-acyltransferase(decarboxylating, oxoacyl- and enoyl-reducing) (EC 1.3.1.9), encoded by OCPOBL_12825. KEGG R04966; MetaNetX MNXR109255.
- H+ + Myristoyl-ACP + Malonyl-acyl-carrierprotein- -> CO2 + ACP + 3-oxohexadecanoyl-acp in the cytosol. Tetradecanoyl-[acyl-carrier protein]:malonyl-[acyl-carrier-protein] C-acyltransferase (decarboxylating) (EC 2.3.1.179, 2.3.1.41), encoded by OCPOBL_03330 or OCPOBL_12785. KEGG R04968; MetaNetX MNXR109257.
- H+ + NADH + (2E)-Dodecenoyl-[acp] -> NAD + Dodecanoyl-ACP in the cytosol. Dodecanoyl-[acyl-carrier protein]:malonyl-CoA C-acyltransferase(decarboxylating, oxoacyl- and enoyl-reducing) (EC 1.3.1.9), encoded by OCPOBL_12825. KEGG R04724; MetaNetX MNXR109080.
- H+ + Dodecanoyl-ACP + Malonyl-acyl-carrierprotein- -> CO2 + ACP + 3-oxotetradecanoyl-acp in the cytosol. dodecanoyl-[acyl-carrier-protein]:malonyl-[acyl-carrier-protein] C-acyltransferase (decarboxylating) (EC 2.3.1.179, 2.3.1.41), encoded by OCPOBL_03330 or OCPOBL_12785. KEGG R04726; MetaNetX MNXR109082.
- H+ + NADH + (2E)-Octenoyl-[acp] -> NAD + Octanoyl-ACP in the cytosol. Octanoyl-[acyl-carrier protein]:malonyl-CoA C-acyltransferase(decarboxylating, oxoacyl- and enoyl-reducing) (EC 1.3.1.9), encoded by OCPOBL_12825. KEGG R04958; MetaNetX MNXR109249.
- H+ + Octanoyl-ACP + Malonyl-acyl-carrierprotein- -> CO2 + 3-oxodecanoyl-acp + ACP in the cytosol. Octanoyl-[acyl-carrier protein]:malonyl-[acyl-carrier-protein] C-acyltransferase (decarboxylating) (EC 2.3.1.179, 2.3.1.41), encoded by OCPOBL_03330 or OCPOBL_12785. KEGG R04960; MetaNetX MNXR109251.
- H+ + NADH + (2E)-Hexenoyl-[acp] -> NAD + Hexanoyl-ACP in the cytosol. Hexanoyl-[acyl-carrier protein]:malonyl-CoA C-acyltransferase(decarboxylating, oxoacyl- and enoyl-reducing) (EC 1.3.1.9), encoded by OCPOBL_12825. KEGG R04955; MetaNetX MNXR109246.
- H+ + Hexanoyl-ACP + Malonyl-acyl-carrierprotein- -> CO2 + ACP + 3-oxooctanoyl-acp in the cytosol. hexanoyl-[acyl-carrier protein]:malonyl-[acyl-carrier-protein] C-acyltransferase (decarboxylating) (EC 2.3.1.179, 2.3.1.41), encoded by OCPOBL_03330 or OCPOBL_12785. KEGG R04957; MetaNetX MNXR109248.
- H+ + NADH + (2E)-Decenoyl-[acp] -> NAD + Decanoyl-ACP in the cytosol. Decanoyl-[acyl-carrier protein]:malonyl-CoA C-acyltransferase(decarboxylating, oxoacyl- and enoyl-reducing) (EC 1.3.1.9), encoded by OCPOBL_12825. KEGG R04961; MetaNetX MNXR109252.
- H+ + Decanoyl-ACP + Malonyl-acyl-carrierprotein- -> CO2 + ACP + 3-oxododecanoyl-acp in the cytosol. Decanoyl-[acyl-carrier protein]:malonyl-[acyl-carrier-protein] C-acyltransferase (decarboxylating) (EC 2.3.1.179, 2.3.1.41), encoded by OCPOBL_03330 or OCPOBL_12785. KEGG R04963; MetaNetX MNXR109254.
- H+ + NADH + (2E)-Hexadecenoyl-[acp] -> NAD + hexadecanoyl-acp in the cytosol. Hexadecanoyl-[acyl-carrier protein]:malonyl-CoA C-acyltransferase(decarboxylating, oxoacyl- and enoyl-reducing) (EC 1.3.1.9), encoded by OCPOBL_12825. KEGG R04969; MetaNetX MNXR109258.
- H+ + NADH + trans-2,3-Dehydroacyl-[acyl-carrier protein] -> NAD + Acyl-[acyl-carrier protein] in the cytosol. acyl-[acyl-carrier-protein]:NAD+ oxidoreductase (EC 1.3.1.9), encoded by OCPOBL_12825. KEGG R01403; MetaNetX MNXR106970.
- S-Adenosyl-L-methionine + Phospholipid olefinic fatty acid -> H+ + S-Adenosyl-homocysteine + Phospholipid cyclopropane fatty acid in the cytosol. S-Adenosyl-L-methionine:unsaturated-phospholipid methyltransferase (cyclizing) (EC 2.1.1.79), encoded by OCPOBL_00305. KEGG R03411; MetaNetX MNXR108154.
- H+ + NADH + (2E)-Octadecenoyl-[acp] -> NAD + Stearoyl-[acyl-carrier protein] in the cytosol. rxn07579 (EC 1.3.1.9), encoded by OCPOBL_12825. KEGG R07765; MetaNetX MNXR111353.
- H+ + Malonyl-acyl-carrierprotein- + cis-dec-3-enoyl-[acyl-carrier protein] -> CO2 + ACP + 3-oxo-cis-dodec-5-enoyl-[acyl-carrier protein] in the cytosol. 3-oxoacyl-[acyl-carrier-protein] synthase (n-C12:1) (EC 2.3.1.179, 2.3.1.41), encoded by OCPOBL_03330.
- 2 S-Adenosyl-L-methionine + phosphatidylethanolamine dihexadec-9enoyl -> 3 H+ + 2 S-Adenosyl-homocysteine + cyclopropane phosphatidylethanolamine dihexadec-9,10-cyclo-anoyl in the cytosol. cyclopropane fatty acid synthase (Phosphatidylethanolamine, n-C16:0) (EC 2.1.1.79), encoded by OCPOBL_00305.
- 2 S-Adenosyl-L-methionine + Phosphatidylglycerol dihexadec-9-enoyl -> 2 H+ + 2 S-Adenosyl-homocysteine + cyclopropane phosphatidylglycerol dihexadec-9,10-cyclo-anoyl in the cytosol. cyclopropane fatty acid synthase (Phosphatidylglycerol, n-C16:0) (EC 2.1.1.79), encoded by OCPOBL_00305.
- 2 S-Adenosyl-L-methionine + phosphatidylethanolamine dioctadec-11-enoyl -> 3 H+ + 2 S-Adenosyl-homocysteine + cyclopropane phosphatidylethanolamine dioctadec-11,12-cyclo-anoyl in the cytosol. cyclopropane fatty acid synthase (Phosphatidylethanolamine, n-C18:0) (EC 2.1.1.79), encoded by OCPOBL_00305.
- 2 S-Adenosyl-L-methionine + Phosphatidylglycerol dioctadec-11-enoyl -> 2 H+ + 2 S-Adenosyl-homocysteine + cyclopropane phosphatidylglycerol dioctadec-11,12-cyclo-anoyl in the cytosol. cyclopropane fatty acid synthase (Phosphatidylglycerol, n-C18:0) (EC 2.1.1.79), encoded by OCPOBL_00305.
- H+ + NADH + trans-3-cis-5-dodecenoyl-[acyl-carrier protein] <-> NAD + cis-dodec-5-enoyl-[acyl-carrier protein] in the cytosol. enoyl-[acyl-carrier-protein] reductase (NADH) (n-C12:1) (EC 1.3.1.9), encoded by OCPOBL_12825.
- H+ + Malonyl-acyl-carrierprotein- + cis-dodec-5-enoyl-[acyl-carrier protein] -> CO2 + ACP + 3-oxo-cis-myristol-7-eoyl-[acyl-carrier protein] in the cytosol. 3-oxoacyl-[acyl-carrier-protein] synthase (n-C14:1) (EC 2.3.1.179, 2.3.1.41), encoded by OCPOBL_03330.
- H+ + NADH + trans-3-cis-7-myristoleoyl-[acyl-carrier protein] <-> NAD + Tetradecenoyl-ACP in the cytosol. enoyl-[acyl-carrier-protein] reductase (NADH) (n-C14:1) (EC 1.3.1.9), encoded by OCPOBL_12825.
- H+ + Malonyl-acyl-carrierprotein- + Tetradecenoyl-ACP -> CO2 + ACP + 3-oxo-cis-palm-9-eoyl-[acyl-carrier protein] in the cytosol. 3-oxoacyl-[acyl-carrier-protein] synthase (n-C16:1) (EC 2.3.1.179, 2.3.1.41), encoded by OCPOBL_03330.
- H+ + NADH + (2E)-Hexadecenoyl-[acp] -> NAD + Palmitoyl-ACP in the cytosol. trans hexadecenoyl-[acp] reductase (EC 1.3.1.9), encoded by OCPOBL_12825.
- H+ + Malonyl-acyl-carrierprotein- + Palmitoyl-ACP -> CO2 + ACP + 3-Oxooctadecanoyl-[acyl-carrier protein] in the cytosol. 3-oxoacyl-[acyl-carrier-protein] synthase (n-C18:0) (EC 2.3.1.179, 2.3.1.41), encoded by OCPOBL_03330.
- H+ + NADH + trans-3-cis-9-palmitoleoyl-[acyl-carrier protein] <-> NAD + Hexadecenoyl-ACP in the cytosol. enoyl-[acyl-carrier-protein] reductase (NADH) (n-C16:1) (EC 1.3.1.9), encoded by OCPOBL_12825.
- H+ + Malonyl-acyl-carrierprotein- + Hexadecenoyl-ACP -> CO2 + ACP + 3-oxo-cis-vacc-11-enoyl-[acyl-carrier protein] in the cytosol. 3-oxoacyl-[acyl-carrier-protein] synthase (n-C18:1) (EC 2.3.1.179, 2.3.1.41), encoded by OCPOBL_03330.
- H+ + NADH + trans-3-cis-11-vacceoyl-[acyl-carrier protein] <-> NAD + Octadecenoyl-ACP in the cytosol. enoyl-[acyl-carrier-protein] reductase (NADH) (n-C18:1) (EC 1.3.1.9), encoded by OCPOBL_12825.
- 12 H+ + 8 NADPH + 4 Malonyl-acyl-carrierprotein- + Iso-C6:0 ACP -> 4 CO2 + 4 H2O + 8 NADP + 4 ACP + Iso-C14:0 ACP in the cytosol. b-ketoacyl synthetase (Iso-C14:0) (EC 2.3.1.179, 2.3.1.41), encoded by OCPOBL_03330.
- 12 H+ + 8 NADPH + 4 Malonyl-acyl-carrierprotein- + Iso-C7:0 ACP -> 4 CO2 + 4 H2O + 8 NADP + 4 ACP + iso-C15:0 ACP in the cytosol. b-ketoacyl synthetase (Iso-C15:0) (EC 2.3.1.179, 2.3.1.41), encoded by OCPOBL_03330.
- 15 H+ + 10 NADPH + 5 Malonyl-acyl-carrierprotein- + Fatty Acid (n-C5:0 ACP) -> 5 CO2 + 5 H2O + 10 NADP + 5 ACP + pentadecanoyl-ACP (n-C15:0ACP) in the cytosol. b-ketoacyl synthetase (C15:0) (EC 2.3.1.179, 2.3.1.41), encoded by OCPOBL_03330.
- 15 H+ + 10 NADPH + 5 Malonyl-acyl-carrierprotein- + Iso-C6:0 ACP -> 5 CO2 + 5 H2O + 10 NADP + 5 ACP + Iso-C16:0 ACP in the cytosol. b-ketoacyl synthetase (Iso-C16:0) (EC 2.3.1.179, 2.3.1.41), encoded by OCPOBL_03330.
- 18 H+ + 12 NADPH + 6 Malonyl-acyl-carrierprotein- + Fatty Acid (n-C5:0 ACP) -> 6 CO2 + 6 H2O + 12 NADP + 6 ACP + heptadecanoyl-ACP (n-C17:0ACP) in the cytosol. b-ketoacyl synthetase (C17:0) (EC 2.3.1.179, 2.3.1.41), encoded by OCPOBL_03330.
- 4 H+ + ATP + H2CO3 + Butyryl-CoA -> ADP + Phosphate + Ethylmalonyl-CoA in the cytosol. butanoyl-CoA:carbon-dioxide ligase (ADP-forming) (EC 6.4.1.3), encoded by OCPOBL_06145. KEGG R08924; MetaNetX MNXR112415.
- H+ + Malonyl-acyl-carrierprotein- -> CO2 + Acetyl-ACP in the cytosol. MALONYL-ACPDECARBOX-RXN (EC 2.3.1.179, 2.3.1.41), encoded by OCPOBL_03330.
- H+ + Malonyl-acyl-carrierprotein- + Acetyl-ACP -> CO2 + ACP + Acetoacetyl-ACP in the cytosol. Acyl-[acyl-carrier-protein]:malonyl-[acyl-carrier-protein] C-acyltransferase (decarboxylating) (EC 2.3.1.179, 2.3.1.41), encoded by OCPOBL_03330 or OCPOBL_12785. KEGG R04355; MetaNetX MNXR100912.

Subsystem: mycolate biosynthesis